Tryptophan metabolism in Saccharomyces cerevisiae S288C
Subsystem of The Consensus Genome-Scale Metabolic Model of Yeast (kaistsystemsbiology/MEResource), a genome-scale metabolic model of Saccharomyces cerevisiae S288C. It holds 15 reactions and 13 genes.
The model file names no subsystems; reactions are grouped by the subsystem or pathway that their identifiers have in BiGG, VMH, KEGG or MetaCyc, so a group may be only a fragment of its pathway.

1. acetyl-CoA C-acetyltransferase, EC 2.3.1.9
   2 acetyl-CoA <-> acetoacetyl-CoA + coenzyme A  (mitochondrion)
   Genes: ERG10

2. aldehyde dehydrogenase (indole-3-acetaldehyde, NAD), EC 1.2.1.5
   H2O + indol-3-ylacetaldehyde + NAD -> 2 H+ + indole-3-acetate + NADH  (mitochondrion)
   Genes: ALD4

3. L-tryptophan:oxygen 2,3-oxidoreductase (decyclizing), EC 1.13.11.52
   L-tryptophan + oxygen -> N-formyl-L-kynurenine  (cytoplasm)
   Genes: BNA2
   Evidence: PMID 12062417

4. N-formyl-L-kynurenine amidohydrolase, EC 3.5.1.9
   H2O + N-formyl-L-kynurenine -> formate + H+ + L-kynurenine  (cytoplasm)
   Genes: BNA7
   Evidence: PMID 18205391

5. kynureninase, EC 3.7.1.3
   H2O + L-kynurenine -> anthranilate + H+ + L-alanine  (cytoplasm)
   Genes: BNA5
   Evidence: PMID 12062417

6. kynurenine aminotransferase, EC 2.6.1.7
   L-kynurenine + pyruvate <-> H2O + L-alanine + kynurenic acid  (cytoplasm)
   Genes: BNA3
   Evidence: PMID 18205391

7. kynurenine 3-monooxygenase, EC 1.14.13.9
   H+ + L-kynurenine + NADPH + oxygen -> 3-hydroxy-L-kynurenine + H2O + NADP(+)  (cytoplasm)
   Genes: BNA4
   Evidence: PMID 12062417

8. 3-hydroxy-L-kynurenine hydrolase, EC 3.7.1.3
   3-hydroxy-L-kynurenine + H2O -> 3-hydroxyanthranilate + H+ + L-alanine  (cytoplasm)
   Genes: BNA5

9. 3-hydroxyanthranilate 3,4-dioxygenase, EC 1.13.11.6
   3-hydroxyanthranilate + oxygen -> 2-amino-3-carboxymuconate-6-semialdehyde  (cytoplasm)
   Genes: BNA1
   Evidence: PMID 9539135

10. spontaneous 2-amino-3-carboxymuconate-6-semialdehyde to quinolinate
   2-amino-3-carboxymuconate-6-semialdehyde -> H+ + H2O + quinolinate  (cytoplasm)
   Evidence: PMID 18205391

11. tryptophan transaminase, EC 2.6.1.39, 2.6.1.57
   2-oxoglutarate + L-tryptophan -> indole-3-pyruvate + L-glutamate  (cytoplasm)
   Genes: ARO8
   Evidence: PMID 9491082, 9491083

12. tryptophan transaminase, EC 2.6.1.57, 2.6.1.7
   keto-phenylpyruvate + L-tryptophan -> indole-3-pyruvate + L-phenylalanine  (cytoplasm)
   Genes: ARO9
   Evidence: PMID 9491082, 9491083

13. 2-oxoadipate and 2-oxoglutarate transport
   2-oxoadipic acid [mitochondrion] + 2-oxoglutarate [cytoplasm] <-> 2-oxoadipic acid [cytoplasm] + 2-oxoglutarate [mitochondrion]
   Genes: ODC2 or ODC1
   Evidence: PMID 16844075, 11013234

14. Indole-3-acetaldehyde:NAD+ oxidoreductase, EC 1.2.1.3
   H2O + indol-3-ylacetaldehyde + NAD -> 2 H+ + indole-3-acetate + NADH  (cytoplasm)
   Genes: HFD1

15. 5-Hydroxyindoleacetaldehyde:NAD+ oxidoreductase, EC 1.2.1.3
   H2O + NAD + 5-Hydroxyindoleacetaldehyde <-> 2 H+ + NADH + 5-Hydroxyindoleacetate  (cytoplasm)
   Genes: HFD1